One subsystem of AGORA2 Mycobacterium avium subsp paratuberculosis MAP4, a genome-scale metabolic model of Mycobacterium avium subsp paratuberculosis MAP4, version 2.01: 18 reactions and 30 genes.
Reactions are grouped by the subsystem they have in other AGORA2 strains.

1. Lysine biosynthesis AAA pathway 2/AcetylCoA to Lysine
   N2-Acetyl-L-aminoadipyl-delta-phosphate + NADPH -> N2-Acetyl-L-aminoadipate semialdehyde + NADP+ + phosphate  (cytoplasm)
   Genes: WP_003877006.1 or MAP4_RS17750

2. Acetyl-L,L-diaminopimelate aminotransferase, EC 2.6.1.-
   2-Oxoglutarate + N6-Acetyl-LL-2,6-diaminoheptanedioate <-> N Acetyl L 2 amino 6 oxopimelate + L-glutamate  (cytoplasm)
   Genes: 1199187.3.1135.peg

3. succinyldiaminopimelate transaminase, EC 2.6.1.17
   2-Oxoglutarate + N-Succinyl-LL-2,6-diaminoheptanedioate <-> L-glutamate + N-Succinyl-2-L-amino-6-oxoheptanedioate  (cytoplasm)
   Genes: 1199187.3.1250_9.peg

4. N2-(D-1-carboxylethyl)-L-lysine:NADP+ oxidoreductase (L-lysine-forming)
   H2O + Lysopine + NADP+ <-> H+ + L-lysine + NADPH + Pyruvate  (cytoplasm)
   Genes: WP_003873710.1 or MAP4_RS20475

5. lysine decarboxylase, EC 4.1.1.18
   H+ + L-lysine -> 1,5-Diaminopentane + CO2  (cytoplasm)
   Genes: MAP4_RS08410

6. L-lysine:oxygen 6-oxidoreductase (deaminating)
   H2O + L-lysine + O2 -> L-allysine + Hydrogen peroxide + Ammonium  (cytoplasm)
   Genes: MAP4_RS11020

7. Lysine racemase
   L-lysine <-> D-lysine  (cytoplasm)
   Genes: MAP4_RS15275 or MAP4_RS10575

8. D-2,6-Diaminohexanoic acid 5,6-aminomutase
   D-lysine <-> 2,5-Diaminohexanoate  (cytoplasm)
   Genes: WP_003873666.1

9. 4-hydroxy-tetrahydrodipicolinate synthase
   L-Aspartate 4-semialdehyde + Pyruvate <-> 4-hydroxy-tetrahydrodipicolinate + H2O + H+  (cytoplasm)
   Genes: 1199187.3.978.peg

10. 4-hydroxy-tetrahydrodipicolinate reductase
   4-hydroxy-tetrahydrodipicolinate + H+ + NADH <-> H2O + NAD+ + 2,3,4,5-Tetrahydrodipicolinate  (cytoplasm)
   Genes: 1199187.3.963.peg

11. 2,3,4,5-Tetrahydrodipicolinate:NAD+ oxidoreductase
   NAD+ + 2,3,4,5-Tetrahydrodipicolinate <-> 2,3-Dihydrodipicolinate + H+ + NADH  (cytoplasm)
   Genes: WP_033706194.1 or WP_003873382.1 or WP_003874411.1 or WP_003872386.1 or WP_010949762.1 or WP_003876758.1

12. dihydrodipicolinate reductase (NADPH), EC 1.3.1.26
   2,3-Dihydrodipicolinate + H+ + NADPH -> NADP+ + 2,3,4,5-Tetrahydrodipicolinate  (cytoplasm)
   Genes: WP_010949762.1 or WP_003876758.1 or WP_033706194.1 or WP_003873382.1 or WP_003874411.1 or WP_003872386.1

13. tetrahydrodipicolinate succinylase, EC 2.3.1.117
   H2O + Succinyl-CoA + 2,3,4,5-Tetrahydrodipicolinate -> CoA + N-Succinyl-2-L-amino-6-oxoheptanedioate  (cytoplasm)
   Genes: 1199187.3.1280.peg

14. N-acetyl-L,L-diaminopimelate deacetylase, EC 3.5.1.47
   H2O + N6-Acetyl-LL-2,6-diaminoheptanedioate <-> LL-2,6-Diaminoheptanedioate + Acetate  (cytoplasm)
   Genes: 1199187.3.1003_17.peg

15. diaminopimelate epimerase, EC 5.1.1.7
   LL-2,6-Diaminoheptanedioate <-> meso-2,6-Diaminoheptanedioate  (cytoplasm)
   Genes: MAP4_RS04785 or WP_003878625.1

16. diaminopimelate decarboxylase, EC 4.1.1.20
   meso-2,6-Diaminoheptanedioate + H+ -> CO2 + L-lysine  (cytoplasm)
   Genes: MAP4_RS06725 or WP_003877287.1 or MAP4_RS14300 or WP_003873387.1 or WP_003872736.1

17. succinyl-diaminopimelate desuccinylase, EC 3.5.1.18
   H2O + N-Succinyl-LL-2,6-diaminoheptanedioate -> LL-2,6-Diaminoheptanedioate + Succinate  (cytoplasm)
   Genes: 1199187.3.1284.peg

18. rxn01421
   2-oxoadipate(2-) + NAD+ + Ammonium <-> 2-aminomuconate(2-) + H2O + H+ + NADH  (cytoplasm)
   Genes: WP_003875482.1

Subsystem: Lysine metabolism